Cardiolipin Biosynthesis CL(a-13:0/i-19:0/i-12:0/a-13:0)[rac] (SMP0523972)

Organism: Mus musculus
Category: Metabolite Pathway / Metabolic

Summary
Cardiolipin (CL) is an important component of the inner mitochondrial membrane where it constitutes about 20% of the total lipid composition. It is essential for the optimal function of numerous enzymes that are involved in mitochondrial energy metabolism (Wikipedia). Cardiolipin biosynthesis occurs mainly in the mitochondria, but there also exists an alternative synthesis route for CDP-diacylglycerol that takes place in the endoplasmic reticulum. This second route may supplement this pathway. All membrane-localized enzymes are coloured dark green in the image. First, dihydroxyacetone phosphate (or glycerone phosphate) from glycolysis is used by the cytosolic enzyme glycerol-3-phosphate dehydrogenase [NAD(+)] to synthesize sn-glycerol 3-phosphate. Second, the mitochondrial outer membrane enzyme glycerol-3-phosphate acyltransferase esterifies an acyl-group to the sn-1 position of sn-glycerol 3-phosphate to form 1-acyl-sn-glycerol 3-phosphate (lysophosphatidic acid or LPA). Third, the enzyme 1-acyl-sn-glycerol-3-phosphate acyltransferase converts LPA into phosphatidic acid (PA or 1,2-diacyl-sn-glycerol 3-phosphate) by esterifying an acyl-group to the sn-2 position of the glycerol backbone. PA is then transferred to the inner mitochondrial membrane to continue cardiolipin synthesis. Fourth, magnesium-dependent phosphatidate cytidylyltransferase catalyzes the conversion of PA into CDP-diacylglycerol. Fifth, CDP-diacylglycerol--glycerol-3-phosphate 3-phosphatidyltransferase synthesizes phosphatidylglycerophosphate (PGP). Sixth, phosphatidylglycerophosphatase and protein-tyrosine phosphatase dephosphorylates PGP to form phosphatidylglycerol (PG). Last, cardiolipin synthase catalyzes the synthesis of cardiolipin by transferring a phosphatidyl group from a second CDP-diacylglycerol to PG. It requires a divalent metal cation cofactor.

References
PMID 3027100, PMID 3755721, PMID 3015943, PMID 1721057, PMID 16682971, PMID 16141072